One subsystem of Path2Models BMID000000142499, a genome-scale metabolic model of Candidatus Kinetoplastibacterium galatii TCC219: 8 reactions and 5 genes.
The model assigns no subsystems; reactions are grouped by the KEGG pathway of their KEGG reaction, so a group may be only a fragment of its pathway. Arrows are two-way because the pipeline did not curate directions.

1. UTP:N-acetyl-alpha-D-glucosamine-1-phosphate uridylyltransferase, EC 2.7.7.23
   H(+) + diphosphate(3-) + UDP-N-acetyl-alpha-D-glucosamine(2-) <=> H(+) + UTP (3-) + N-acetyl-alpha-D-glucosamine 1-phosphate(2-)  (intracellular)
   Genes: ST1E_0270

2. Acetyl-CoA:D-glucosamine-1-phosphate N-acetyltransferase, EC 2.3.1.157
   H(+) + CoA + N-acetyl-alpha-D-glucosamine 1-phosphate(2-) <=> acetyl-CoA(4-) + alpha-D-glucosamine 1-phosphate(1-)  (intracellular)
   Genes: ST1E_0270

3. D-Glucosamine 1-phosphate 1,6-phosphomutase, EC 5.4.2.10, 5.4.2.2
   alpha-D-glucosamine 1-phosphate(1-) <=> 2-ammonio-2-deoxy-D-glucopyranose 6-phosphate(1-)  (intracellular)
   Genes: ST1E_0420

4. L-glutamine:D-fructose-6-phosphate isomerase (deaminating), EC 2.6.1.16
   L-glutamine zwitterion + beta-D-fructofuranose 6-phosphate(2-) <=> 2-ammonio-2-deoxy-D-glucopyranose 6-phosphate(1-) + L-glutamate  (intracellular)
   Genes: ST1E_0271

5. D-glucosamine-6-phosphate aminohydrolase (ketol isomerizing), EC 3.5.99.6
   H2O + 2-ammonio-2-deoxy-D-glucopyranose 6-phosphate(1-) <=> NH4(+) + beta-D-fructofuranose 6-phosphate(2-)  (intracellular)
   Genes: ST1E_0271

6. Phosphoenolpyruvate:UDP-N-acetyl-D-glucosamine 1-carboxyvinyl-transferase, EC 2.5.1.7
   UDP-N-acetyl-alpha-D-glucosamine(2-) + phosphoenolpyruvate <=> UDP-N-acetyl-3-O-(1-carboxylatovinyl)-alpha-D-glucosamine + phosphate  (intracellular)
   Genes: ST1E_0254

7. UDP-N-acetylmuramate:NADP+ oxidoreductase, EC 1.1.1.158
   H(+) + NADH(2-) + UDP-N-acetyl-3-O-(1-carboxylatovinyl)-alpha-D-glucosamine <=> UDP-N-acetyl-alpha-D-muramate + NAD(+)  (intracellular)
   Genes: ST1E_0921

8. UDP-N-acetylmuramate:NADP+ oxidoreductase, EC 1.1.1.158
   H(+) + UDP-N-acetyl-3-O-(1-carboxylatovinyl)-alpha-D-glucosamine + NADPH <=> NADP(+) + UDP-N-acetyl-alpha-D-muramate  (intracellular)
   Genes: ST1E_0921

Genes: ST1E_0271, ST1E_0270, ST1E_0420, ST1E_0254, ST1E_0921

Subsystem: Amino sugar and nucleotide sugar metabolism